Model Exported from COBRA Toolbox (emilpaulitz/PCM): pseudo reaction
Organism: Arabidopsis thaliana
20 reactions.

1. PigmentPool (biomass)
   0.1305 beta-Carotene + [PR010401] Chlorophyll_a + 0.3212 [PR010401] Chlorophyll_b + 0.1 (3Z)-Phytochromobilin + 0.0112 Zeaxanthin + 0.0112 Antheraxanthin + 0.1497 Lutein + 0.0596 neoxanthin + 0.0112 Violaxanthin + 0.1 epsilon-Carotene + 0.1 7,8-Dihydro-beta-carotene → Pigments  (chloroplast)

2. BiomassRxn (biomass)
   5 H2O, water + 10 Adenosine 5-triphosphate + 6 Nicotinamide adenine dinucleotide phosphate - reduced + 2.5 O2, oxygen + Glucose + 5 H+, proton + Lipid + Nicotinamide adenine dinucleotide + Nucleotides lump metabolite + Secondary metabolites and precursors prod. in chloroplast + Pigments + Proteins + Starch, X+5 glucose units → 5 Nicotinamide adenine dinucleotide phosphate + 10 Adenosine 5-diphosphate + 10 Orthophosphate  (chloroplast)

3. ProteinPool (biomass)
   0.301 L-Alanyl-tRNA + 0.225 L-Lysyl-tRNA + 0.377 L-Leucyl-tRNA + 0.262 L-Arginyl-tRNA(Arg) + 0.147 Glutaminyl-tRNA + 0.267 Glycyl-tRNA(Gly) + 0.094 L-Methionyl-tRNA + 0.341 L-Seryl-tRNA(Ser) + 0.257 L-Valyl-tRNA(Val) + 0.122 L-Prolyl-tRNA(Pro) + 0.105 L-Tyrosyl-tRNA(Tyr) + 0.209 L-Aspartyl-tRNA(Asp) + 0.252 L-Glutamyl-tRNA(Glu) + 0.094 L-Histidyl-tRNA(His) + 0.192 L-Threonyl-tRNA(Thr) + 0.073 L-Cysteinyl-tRNA(Cys) + 0.194 L-Isoleucyl-tRNA(Ile) + 0.162 L-Asparaginyl-tRNA(Asn) + 0.156 L-Phenylalanyl-tRNA(Phe) + 0.502 L-Tryptophanyl-tRNA(Trp) → 0.105 tRNA(Tyr) + 0.301 tRNA(Ala) + 0.262 tRNA(Arg) + 0.162 tRNA(Asn) + 0.209 tRNA(Asp) + 0.073 tRNA(Cys) + 0.147 tRNA(Gln) + 0.267 tRNA(Gly) + 0.094 tRNA(His) + 0.194 tRNA(Ile) + 0.377 tRNA(Leu) + 0.225 tRNA(Lys) + 0.094 tRNA(Met) + 0.156 tRNA(Phe) + 0.122 tRNA(Pro) + 0.341 tRNA(Ser) + 0.192 tRNA(Thr) + 0.502 tRNA(Trp) + 0.257 tRNA(Val) + Proteins + 0.252 tRNA(Glu)  (chloroplast)

4. ATP pyrophosphohydrolase, EC 3.1.4.1, 3.6.1.8, 3.6.1.9
   H2O, water + Adenosine 5-triphosphate + 0.306794 prot_standard → Adenosine 5-monophosphate + Diphosphate, Pyrophosphate + H+, proton  (chloroplast)
   Rhea 14245, 14246; KEGG R00087; MetaNetX MNXR145807

5. NADPH:NAD+ oxidoreductase, EC 1.6.1.1, 1.6.1.2, 1.6.1.3
   Nicotinamide adenine dinucleotide phosphate - reduced + Nicotinamide adenine dinucleotide + 0.306794 prot_standard → Nicotinamide adenine dinucleotide - reduced + Nicotinamide adenine dinucleotide phosphate  (chloroplast)
   Rhea 11692, 11693; KEGG R00112; MetaNetX MNXR101898

6. NADPH:NAD+ oxidoreductase (reversible), EC 1.6.1.1, 1.6.1.2, 1.6.1.3
   Nicotinamide adenine dinucleotide - reduced + Nicotinamide adenine dinucleotide phosphate + 0.306794 prot_standard → Nicotinamide adenine dinucleotide phosphate - reduced + Nicotinamide adenine dinucleotide  (chloroplast)
   Rhea 11692, 11693; KEGG R00112; MetaNetX MNXR101898

7. Convert general glucose to alpha-glucose
   Glucose + 0.306794 prot_standard → alpha-D-Glucose  (chloroplast)

8. Convert general glucose to beta-glucose
   Glucose + 0.306794 prot_standard → beta-D-Glucose  (chloroplast)

9. Pool for B6 vitamers
   Pyridoxal phosphate + Pyridoxal + Pyridoxine + Pyridoxamine + Pyridoxine phosphate + Pyridoxamine phosphate → B6 vitamers  (chloroplast)

10. Pool for B6 vitamers (reversible)
   B6 vitamers → Pyridoxal phosphate + Pyridoxal + Pyridoxine + Pyridoxamine + Pyridoxine phosphate + Pyridoxamine phosphate  (chloroplast)

11. precursorPool (biomass)
   B6 vitamers [chloroplast] + 0.1 FAD; Flavin adenine dinucleotide [chloroplast] + 0.1 Glutathione [chloroplast] + 0.1 FMN; Riboflavin-5-phosphate [chloroplast] + 0.1 5,6,7,8-Tetrahydrofolate [chloroplast] + 0.1 Riboflavin [cytosol] + 0.1 Geranyl_diphosphate [chloroplast] + 0.1 Geranylgeranyl_diphosphate [chloroplast] + 0.1 4-Aminobenzoate; p-ABA [cytosol] + 0.1 Isochorismate [cytosol] + 0.1 Thiamin monophosphate [chloroplast] + 0.1 Phylloquinone [chloroplast] + 0.1 alpha-Tocopherol [cytosol] + 0.1 Tetrahydropteroyltri-L-glutamate [chloroplast] + 0.1 S-Sulfo-L-cysteine [chloroplast] + 0.1 ent-Kaurene [cytosol] + 0.1 Strigol [cytosol] + 0.1 Plastoquinone-9 [chloroplast] + 0.1 Xanthoxin [cytosol] + 0.1 trans-Zeatin riboside [cytosol] + 0.1 Isoprene [chloroplast] + 0.1 Melatonin precursor export pseudo metabolite [chloroplast] → Secondary metabolites and precursors prod. in chloroplast [chloroplast]

12. precursorPool (biomass) (reversible)
   Secondary metabolites and precursors prod. in chloroplast [chloroplast] → B6 vitamers [chloroplast] + 0.1 FAD; Flavin adenine dinucleotide [chloroplast] + 0.1 Glutathione [chloroplast] + 0.1 FMN; Riboflavin-5-phosphate [chloroplast] + 0.1 5,6,7,8-Tetrahydrofolate [chloroplast] + 0.1 Riboflavin [cytosol] + 0.1 Geranyl_diphosphate [chloroplast] + 0.1 Geranylgeranyl_diphosphate [chloroplast] + 0.1 4-Aminobenzoate; p-ABA [cytosol] + 0.1 Isochorismate [cytosol] + 0.1 Thiamin monophosphate [chloroplast] + 0.1 Phylloquinone [chloroplast] + 0.1 alpha-Tocopherol [cytosol] + 0.1 Tetrahydropteroyltri-L-glutamate [chloroplast] + 0.1 S-Sulfo-L-cysteine [chloroplast] + 0.1 ent-Kaurene [cytosol] + 0.1 Strigol [cytosol] + 0.1 Plastoquinone-9 [chloroplast] + 0.1 Xanthoxin [cytosol] + 0.1 trans-Zeatin riboside [cytosol] + 0.1 Isoprene [chloroplast] + 0.1 Melatonin precursor export pseudo metabolite [chloroplast]

13. nucelotidePool (biomass)
   0.31 dATP + 0.18 dGTP + 0.19 dCTP + 0.16 dTTP + 0.16 dUTP → Nucleotides lump metabolite  (chloroplast)

14. nucelotidePool (biomass) (reversible)
   Nucleotides lump metabolite → 0.31 dATP + 0.18 dGTP + 0.19 dCTP + 0.16 dTTP + 0.16 dUTP  (chloroplast)

15. Magnesium Exchange
   Magnesium_cation [cytosol] → Magnesium_cation [chloroplast]

16. Magnesium Exchange (reversible)
   Magnesium_cation [chloroplast] → Magnesium_cation [cytosol]

Boundary reactions, chloroplast, leaves the system: H2O, water; H+, proton; beta-Ionone; (2E,4E,6E)-7-Hydroxy-4-methylhepta-2,4,6-trienal.